Tyrosine metabolism in Eggerthella lenta
Subsystem of Eggerthella lenta DSM 11767 (maitevs/proyecto_redes), a genome-scale metabolic model of Eggerthella lenta. It holds 4 reactions and 6 genes.
The model file names no subsystems; reactions are grouped by the subsystem or pathway that their identifiers have in BiGG, VMH, KEGG or MetaCyc, so a group may be only a fragment of its pathway.

1. 3, 4-Dihydroxyphenylethyleneglycol:NAD+ Oxidoreductase, EC 1.1.1.1
   3,4-Dihydroxymandelaldehyde + H+ + NADH <-> 3,4-Dihydroxyphenylethyleneglycol + NAD+  (cytosol)
   Genes: Eggerthella_lenta_DSM11767_CDS_694 or Eggerthella_lenta_DSM11767_CDS_694_CDS

2. 3-Hydroxy-L-Tyrosine Carboxy-Lyase, EC 4.1.1.28
   L-dopa + H+ -> CO2 + Dopamine  (cytosol)
   Genes: Eggerthella_lenta_DSM11767_CDS_2354_CDS or Eggerthella_lenta_DSM11767_CDS_2354

3. L-Tyrosine Carboxy-Lyase, EC 4.1.1.25, 4.1.1.28
   H+ + L-tyrosine -> CO2 + Tyramine  (cytosol)
   Genes: Eggerthella_lenta_DSM11767_CDS_2354 or Eggerthella_lenta_DSM11767_CDS_2354_CDS

4. 5 carboxy 2 oxohept 3 enedioate decarboxylation
   5-Carboxy-2-oxohept-3-enedioate + H+ -> 2-Hydroxyhepta-2-4-dienedioate + CO2  (cytosol)
   Genes: Eggerthella_lenta_DSM11767_CDS_1946_CDS or Eggerthella_lenta_DSM11767_CDS_1946